MEint283_SEED_model (celawson87/reverseEcology): Pantothenate and CoA biosynthesis
Organism: an organism or community that the file does not name
6 reactions and 4 genes.
The model file names no subsystems; reactions are grouped by the subsystem or pathway that their identifiers have in BiGG, VMH, KEGG or MetaCyc, so a group may be only a fragment of its pathway.

1. ATP:pantothenate 4'-phosphotransferase (rxn12510_c0), EC 2.7.1.33
   ATP + PAN <-> 4-phosphopantothenate + ADP  (cytosol_0)
   Genes: kb|g.261688.CDS.40

2. phosphopantothenate-cysteine ligase (rxn09177_c0), EC 6.3.2.5
   L-Cysteine + 4-phosphopantothenate + CTP -> PPi + (R)-4'-Phosphopantothenoyl-L-cysteine + CMP  (cytosol_0)
   Genes: kb|g.261688.CDS.158

3. N-[(R)-4'-Phosphopantothenoyl]-L-cysteine carboxy-lyase (rxn02341_c0), EC 4.1.1.36
   H+ + (R)-4'-Phosphopantothenoyl-L-cysteine -> CO2 + Phosphopantetheine  (cytosol_0)
   Genes: kb|g.261688.CDS.158 and kb|g.261688.CDS.158

4. ATP:pantetheine-4'-phosphate adenylyltransferase (rxn02175_c0), EC 2.7.7.3
   ATP + Phosphopantetheine <-> Dephospho-CoA + PPi  (cytosol_0)
   Genes: kb|g.261688.CDS.103

5. ATP:dephospho-CoA 3'-phosphotransferase (rxn00100_c0), EC 2.7.1.24
   Dephospho-CoA + ATP -> CoA + ADP  (cytosol_0)
   Genes: kb|g.261688.CDS.615

6. 4 Phosphopantothenate L cysteine ligase (rxn12512_c0), EC 6.3.2.5
   ATP + L-Cysteine + 4-phosphopantothenate -> AMP + PPi + (R)-4'-Phosphopantothenoyl-L-cysteine  (cytosol_0)
   Genes: kb|g.261688.CDS.158

Genes: kb|g.261688.CDS.615, kb|g.261688.CDS.158, kb|g.261688.CDS.40, kb|g.261688.CDS.103